Purine metabolism in Methanosarcina barkeri str. Fusaro
Subsystem of Methanosarcina_barkeri_str._fusaro_SEED_model (dengxiao01/model_contorl), a genome-scale metabolic model of Methanosarcina barkeri str. Fusaro. It holds 9 reactions and 7 genes.
The model file names no subsystems; reactions are grouped by the subsystem or pathway that their identifiers have in BiGG, VMH, KEGG or MetaCyc, so a group may be only a fragment of its pathway.

1. mnxr110387c3
   (S)-2-oxo-4-hydroxy-4-carboxy-5-ureidoimidazoline + H(+) => (R)-allantoin + CO2  (cytoplasm)
   Genes: none (spontaneous)
   KEGG R06605; MetaNetX MNXR110387

2. mnxr145113c3, EC 2.4.2.22, 2.4.2.7, 2.4.2.8
   5-phospho-alpha-D-ribose 1-diphosphate + guanine => GMP + diphosphate  (cytoplasm)
   Genes: peg.3251 or peg.473
   Rhea 25424, 25425; KEGG R01229; MetaNetX MNXR145113

3. mnxr146341c3, EC 1.17.4.2
   ATP + Thioredoxin => dATP + trdox + H2O  (cytoplasm)
   Genes: peg.1048
   MetaNetX MNXR146341

4. mnxr146345c3, EC 1.17.4.2
   GTP + Thioredoxin => dGTP + trdox + H2O  (cytoplasm)
   Genes: peg.1048
   MetaNetX MNXR146345

5. mnxr96118c3, EC 2.7.4.6
   dGTP + ADP <=> ATP + dGDP  (cytoplasm)
   Genes: peg.1701
   Rhea 27690, 27691; KEGG R01857; MetaNetX MNXR96118

6. mnxr189751c3, EC 2.7.4.6
   ITP + ADP <=> IDP + ATP  (cytoplasm)
   Genes: peg.1701
   Rhea 30347, 30348; KEGG R00722; MetaNetX MNXR189751

7. mnxr190718c3, EC 2.7.4.6
   GDP + ATP <=> GTP + ADP  (cytoplasm)
   Genes: peg.1701
   Rhea 27686, 27687; KEGG R00330; MetaNetX MNXR190718

8. mnxr192576c3, EC 6.3.2.6
   L-aspartate + ATP + 5-amino-1-(5-phospho-D-ribosyl)imidazole-4-carboxylate => (2S)-2-[5-amino-1-(5-phospho-beta-D-ribosyl)imidazole-4-carboxamido]succinate + 2 H(+) + ADP + phosphate  (cytoplasm)
   Genes: peg.3614 or peg.708
   Rhea 22628, 22629; KEGG R04591; MetaNetX MNXR192576

9. mnxr96117c3, EC 2.7.4.11, 2.7.4.13, 2.7.4.3, 2.7.4.4
   ATP + dAMP <=> ADP + dADP  (cytoplasm)
   Genes: peg.32
   Rhea 23100, 23101; KEGG R01547; MetaNetX MNXR96117